One subsystem of Phycisphaera-mikurensis (paromita98/RECONSTRUCTION-OF-GENOME-SCALE-METABOLIC-MODEL), a genome-scale metabolic model of Phycisphaera mikurensis: 7 reactions and 2 genes.

reaction | equation | compartment | EC | gene rule | PMID
D-glucose aldose-ketose-isomerase | D-Glucose <-> D-Fructose | cytosol | 5.3.1.5 | NC_017080_1_1382765_1384069 | -
D-glucose aldose-ketose-isomerase | beta-D-Glucose <-> D-Fructose | cytosol | 5.3.1.5 | NC_017080_1_1382765_1384069 | -
alpha-D-Glucose aldose-ketose-isomerase | ALPHA-D-GLUCOSE <-> D-Fructose | cytosol | 5.3.1.5 | NC_017080_1_1382765_1384069 | -
D-xylose aldose-ketose-isomerase | Xylose <-> D-Lyxulose | cytosol | 5.3.1.5 | NC_017080_1_1382765_1384069 | -
ATP:D-xylulose 5-phosphotransferase | ATP + D-Lyxulose -> H+ + ADP + D-Xylulose5-phosphate | cytosol | 2.7.1.17 | NC_017080_1_3417605_3416328 | -
D-xylose aldose-ketose-isomerase | alpha-D-Xylose <-> D-Lyxulose | cytosol | 5.3.1.5 | NC_017080_1_1382765_1384069 | -
D-xylose aldose-ketose-isomerase | beta-D-Xylose <-> D-Lyxulose | cytosol | 5.3.1.5 | NC_017080_1_1382765_1384069 | -

Subsystem: D-xylose degradation I